AGORA2 Staphylococcus aureus M1556: Vitamin B12 metabolism
Organism: Staphylococcus aureus M1556
11 reactions and 3 genes.

1. Cobinamide adenyltransferase, EC 2.5.1.17
   ATP + Cobinamide + H+ ⇌ Adenosyl cobinamide + triphosphate(5-)  (cytosol)

2. Adenosyl cobinamide kinase, EC 2.7.1.156
   Adenosyl cobinamide + ATP → Adenosyl cobinamide phosphate + ADP + H+  (cytosol)

3. Adenosyl cobinamide phosphate guanyltransferase, EC 2.7.1.156
   Adenosyl cobinamide phosphate + GTP + H+ → Adenosine-GDP-cobinamide + Diphosphate  (cytosol)

4. Adenosylcobalamin 5-phosphate synthase, EC 3.1.3.73
   Adenosine-GDP-cobinamide + N1-(alpha-D-ribosyl)-5,6-dimethylbenzimidazole → Adenosylcobalamin + GMP + H+  (cytosol)

5. cob(I)alamin adenosyltransferase, EC 2.5.1.17
   ATP + Cob(I)alamin + H+ ⇌ Adenosylcobalamin + triphosphate(5-)  (cytosol)

6. Oxygen Independent coproporphyrinogen-III oxidase, EC 1.3.99.22
   2 S-Adenosyl-L-methionine + Coproporphyrinogen III → 2 CO2 + 2 5-Deoxyadenosine + 2 L-methionine + Protoporphyrinogen IX  (cytosol)

7. alpha-ribazole 5-phosphate phosphatase, EC 3.1.3.-
   N1-(5-Phospho-alpha-D-ribosyl)-5,6-dimethylbenzimidazole + H2O → phosphate + N1-(alpha-D-ribosyl)-5,6-dimethylbenzimidazole  (cytosol)

8. S adenosyl L methionine uroporphyrinogen III C methyltransferase
   S-Adenosyl-L-methionine + Uroporphyrinogen III ⇌ S-Adenosyl-L-homocysteine + H+ + Precorrin 1  (cytosol)
   Genes: UEM_RS15720

9. S adenosyl L methionine precorrin 1 C methyltransferase
   S-Adenosyl-L-methionine + Precorrin 1 ⇌ S-Adenosyl-L-homocysteine + dihydrosirohydrochlorin  (cytosol)
   Genes: UEM_RS15720

10. sirohydrochlorin dehydrogenase (NAD), EC 1.3.1.76, 2.1.1.107
   dihydrosirohydrochlorin + NAD+ → H+ + NADH + sirohydrochlorin  (cytosol)
   Genes: 1158503.3.2315_2.peg or 1158503.3.2533_1.peg

11. sirohydrochlorin ferrochelatase, EC 2.1.1.107, 1.3.1.76, 4.99.1.4
   Fe2+ + sirohydrochlorin → 3 H+ + Siroheme  (cytosol)

Genes: UEM_RS15720, 1158503.3.2315_2.peg, 1158503.3.2533_1.peg